Lactobacillus rhamnosus strain Lrh5 (Tjmoutinho/Lactobacillus): Fructose and mannose metabolism
Organism: Lacticaseibacillus rhamnosus
10 reactions and 18 genes.
The model file names no subsystems; reactions are grouped by the subsystem or pathway that their identifiers have in BiGG, VMH, KEGG or MetaCyc, so a group may be only a fragment of its pathway.

1. D-sorbitol-6-phosphate:NAD 2-oxidoreductase, EC 1.1.1.140
   NAD + Sorbitol 6-phosphate <=> NADH + H+ + D-fructose-6-phosphate  (cytosol)
   Genes: 47715_._154_._peg_._2232 or 47715_._154_._peg_._2232

2. ATP:6-deoxy-L-galactose 1-phosphotransferase, EC 2.7.1.52
   ATP + L-Fucose <=> ADP + H+ + L-Fucose 1-phosphate  (cytosol)
   Genes: 47715_._154_._peg_._673

3. ATP:D-fructose 1-phosphotransferase, EC 2.7.1.3
   ATP + D-Fructose <=> ADP + H+ + D-fructose-1-phosphate  (cytosol)
   Genes: 47715_._154_._peg_._2783

4. ATP:D-fructose-1-phosphate 6-phosphotransferase, EC 2.7.1.56
   ATP + D-fructose-1-phosphate <=> ADP + H+ + D-fructose-1,6-bisphosphate  (cytosol)
   Genes: ((47715_._154_._peg_._2231 or 47715_._154_._peg_._355 or 47715_._154_._peg_._562) and 47715_._154_._peg_._673) or 47715_._154_._peg_._568

5. D-Fructose 1-phosphate D-glyceraldehyde-3-phosphate-lyase, EC 4.1.2.13
   D-fructose-1-phosphate <=> Glycerone-phosphate + D-Glyceraldehyde  (cytosol)
   Genes: 47715_._154_._peg_._2323 or 47715_._154_._peg_._2374 or 47715_._154_._peg_._2645

6. L-Rhamnulose-1-phosphate lactaldehyde-lyase, EC 4.1.2.19
   L-Rhamnulose 1-phosphate <=> Glycerone-phosphate + L-Lactaldehyde  (cytosol)
   Genes: (47715_._154_._peg_._379 or 47715_._154_._peg_._627) or 47715_._154_._peg_._2658

7. L-fucose aldose-ketose-isomerase, EC 5.3.1.25, 5.3.1.3
   L-Fucose <=> L-Fuculose  (cytosol)
   Genes: 47715_._154_._peg_._378

8. L-Rhamnose ketol-isomerase, EC 5.3.1.14
   L-Rhamnose <=> L-Rhamnulose  (cytosol)
   Genes: 47715_._154_._peg_._380 or 47715_._154_._peg_._380

9. ATP:L-rhamnulose 1-phosphotransferase, EC 2.7.1.5
   ATP + L-Rhamnulose <=> ADP + H+ + L-Rhamnulose 1-phosphate  (cytosol)
   Genes: 47715_._154_._peg_._377 or 47715_._154_._peg_._382

10. D-Mannose 6-phosphate 1,6-phosphomutase, EC 5.4.2.8
   D-mannose-6-phosphate <=> D-Mannose1-phosphate  (cytosol)
   Genes: 47715_._154_._peg_._1842

Genes: 47715_._154_._peg_._2231, 47715_._154_._peg_._355, 47715_._154_._peg_._562, 47715_._154_._peg_._673, 47715_._154_._peg_._568, 47715_._154_._peg_._377, 47715_._154_._peg_._382, 47715_._154_._peg_._2232, 47715_._154_._peg_._2783, 47715_._154_._peg_._2323, 47715_._154_._peg_._2374, 47715_._154_._peg_._2645, 47715_._154_._peg_._378, 47715_._154_._peg_._380, 47715_._154_._peg_._379, 47715_._154_._peg_._627, 47715_._154_._peg_._2658, 47715_._154_._peg_._1842